AGORA2 Edwardsiella tarda C07 087: Exchange/demand reaction
Organism: Edwardsiella tarda C07 087
500 reactions and 113 genes.

reaction | equation | compartment | EC | gene rule | PMID
Demand for ATP, Cytosolic | ATP + Water → ADP + proton + hydrogenphosphate | cytosol | - | - | -
DNA replication | → DNA replication | cytosol | - | ETAC_RS00490 and ETAC_RS09915 and (WP_015460644.1 or ETAC_RS00020) and ETAC_RS03710 and unknown gene and ETAC_RS16350 and ETAC_RS05485 and unknown gene and ETAC_RS00010 and unknown genes and (ETAC_RS15185 or WP_015462144.1) and ETAC_RS00885 and unknown gene and ETAC_RS12675 and (ETAC_RS12955 or ETAC_RS02255 or dnaG) and unknown gene and (topA or ETAC_RS07320) and unknown gene and ETAC_RS00880 and ETAC_RS04905 and (ETAC_RS00005 or ETAC_RS05230) and (WP_015461895.1 or ETAC_RS10980) | -
Protein biosynthesis | → Protein biosynthesis | cytosol | - | ETAC_RS00760 and ETAC_RS15445 and ETAC_RS15360 and ETAC_RS13020 and ETAC_RS10390 and ETAC_RS03745 and ETAC_RS15475 and ETAC_RS15345 and ETAC_RS15415 and ETAC_RS15420 and ETAC_RS05690 and ETAC_RS15400 and unknown gene and ETAC_RS13815 and ETAC_RS15440 and ETAC_RS01650 and ETAC_RS02885 and ETAC_RS18080 and ETAC_RS16345 and ETAC_RS00200 and ETAC_RS01640 and ETAC_RS15435 and ETAC_RS08350 and ETAC_RS15495 and ETAC_RS12665 and ETAC_RS00755 and ETAC_RS01760 and ETAC_RS06720 and unknown gene and ETAC_RS01860 and ETAC_RS15425 and ETAC_RS07800 and ETAC_RS00750 and ETAC_RS15465 and ETAC_RS02560 and ETAC_RS15405 and ETAC_RS15470 and unknown gene and ETAC_RS15385 and ETAC_RS02260 and ETAC_RS15380 and ETAC_RS00065 and ETAC_RS03635 and ETAC_RS15430 and ETAC_RS01755 and ETAC_RS08375 and ETAC_RS08360 and (ETAC_RS08990 or ETAC_RS17990) and ETAC_RS13745 and ETAC_RS15395 and ETAC_RS14810 and ETAC_RS14130 and ETAC_RS05935 and ETAC_RS15390 and ETAC_RS15490 and ETAC_RS02895 and ETAC_RS08365 and ETAC_RS15460 and ETAC_RS01655 and ETAC_RS00195 and unknown gene and ETAC_RS13730 and (ETAC_RS15590 or ETAC_RS11055) and ETAC_RS15365 and ETAC_RS13485 and ETAC_RS00060 and ETAC_RS15410 and ETAC_RS02555 and ETAC_RS15355 and ETAC_RS15375 and ETAC_RS05505 and ETAC_RS15450 and ETAC_RS08355 and ETAC_RS06765 and (WP_015462409.1 or ETAC_RS15310) and ETAC_RS09965 and ETAC_RS15455 | -
RNA transcription | → RNA transcription | cytosol | - | (ETAC_RS01840 or nusA) and ETAC_RS13735 and unknown genes and ETAC_RS02285 and unknown gene and (WP_015460877.1 or ETAC_RS02250) and (ETAC_RS13145 or rnc) and ETAC_RS00765 and ETAC_RS11415 and ETAC_RS00770 and ETAC_RS15350 and (ETAC_RS18075 or rnpA) | -
Boundary reactions, cytosol, leaves the system: 5-deoxyribose; Hydroquinone; KDO(2)-lipid IV(A) with laurate.
Boundary reactions, cytosol, both ways: 4,5-dihydroxy-2,3-pentanedione; Produced biomass.
Boundary reactions, extracellular space, both ways: 1,5-Diaminopentane; 1-hydroxy S-ibuprofen; 1-hydroxy S-ibuprofen-glucuronide; 1-OH-midazolam-glucuronide; 1-OH-midazolam; meso-2,6-Diaminoheptanedioate; 2-hydroxy-atorvastatin-acid / ortho-hydroxy-atorvastatin acid; 2-hydroxy-atorvastatin-acyl-glucuronide; 2-hydroxy-atorvastatin-lactone / ortho-hydroxy-atorvastatin lactone; 2-hydroxy-atorvastatin-lactone-glucuronide; 2-hydroxy-S-ibuprofen; 2-hydroxy S-ibuprofen-glucuronide; 2-Hydroxycarbamazepine; 2-Hydroxy Carbamazepine Glucuronide; 2-Hydroxymetronidazole; 2-Hydroxymetronidazole Glucuronide; 3-hydroxy S-ibuprofen; 3-hydroxy S-ibuprofen-glucuronide; 3-methoxy-acetaminophen; 3-Hydroxycarbamazepine; 3-Hydroxy Carbamazepine Glucuronide; 3-Hydroxydesloratadine; 3-Hydroxydesloratadine Glucuronide; 3-Hydroxy N-Desethylamiodarone (3-Hydroxy_MDEA) (M8); 3-Hydroxy N-Desethylamiodarone Glucuronide (3-Hydroxy_MDEA_Glc) (M15); 3-Hydroxymorphinan; 3-Hydroxymorphinan O-Glucuronide; 4-Aminobutanoate; 4-Dehydroxytempol; 4-Dehydroxytempol 1-O-Glucuronide; 4-OH-midazolam-glucuronide; 4-Hydroxydiclofenac; 4-Hydroxydiclofenac Glucuronide; 4-Hydroxybenzyl Ketoprofen; 4-Hydroxybenzyl Ketoprofen Glucuronide; 4-Hydroxy Levamisole (M1); 4-Hydroxy Levamisole Glucuronide; 4-Hydroxymethamphetamine; 4-Hydroxymethamphetamine Glucuronide; 4-Hydroxypropanolol; 4-Hydroxypropranolol Glucuronide; 4-Hydroxytriazolam; 4-Hydroxy Triazolam Glucuronide; 4-Hydroxyvoriconazole; 4-Hydroxyvoriconazole Glucuronide; 4-OH-midazolam; 5-Fluorouracil; 5-Hydroxy-Sulfapyridine; 5-Hydroxy-Sulfapyridine-O-Glucuronide; 5-hydroxy-fluvastatin; 5-hydroxy-fluvastatin-glucuronide; 6-beta-OH-gliclazide; 6-beta-OH-gliclazide-glucuronide; 6-hydroxy-fluvastatin; 6-hydroxy-fluvastatin-glucuronide; 7-Aminoclonazepam; 7-beta-OH-gliclazide; 7-beta-OH-gliclazide-glucuronide; 7-hydroxy-Efavirenz; 7-hydroxy-Efavirenz Glucuronide; 8,14-Dihydroxyefavirenz; 8,14-Dihydroxyefavirenz Glucuronide; 8-hydroxy-Efavirenz; 8-hydroxy-Efavirenz Glucuronide; chenodeoxycholate; N-Hydroxylated Phenacetin; N-Hydroxylated Phenacetin Glucuronide; R-6-Hydroxywarfarin; R-6-Hydroxywarfarin Glucuronate; R-7-Hydroxywarfarin; R-7-Hydroxy Warfarin Glucuronate; R-8-Hydroxywarfarin; R-8-Hydroxywarfarin Glucuronate; S-4-Hydroxywarfarin; S-4-Hydroxywarfarin Glucuronate; S-6-Hydroxywarfarin; S-6-Hydroxywarfarin Glucuronate; Acetate; Acetyl 4-Aminobenzoylglycine; Acetyl 4-Aminobenzoylglycine Glucuronide; Acetoacetate; Acetaldehyde; N-acetyl-D-glucosamine; acetaminophen/ paracetamol; Acetaminophen Glucuronide; Acetaminophen glucuronide; Adenosine; Adenosylcobalamin; 2-Oxoglutarate; D-alanine; L-alanine; L-alanyl-L-aspartate; L-alanyl-L-glutamine; L-alanyl-L-glutamate; L-alanylglycine; L-alanyl-L-histidine; L-alanyl-L-leucine; L-alanyl-L-threonine; Allantoin; 4-Hydroxyalprazolam; 4-Hydroxyalprazolam Glucuronide; Alpha-Hydroxyalprazolam; Alpha-Hydroxyalprazolam Glucuronide; Desmethylalfentanil (AM14); Desmethylalfentanil Glucuronide (AM14 Glucuronide); AM1c (cyclosporine); AM1c-glucuronide (cyclosporine); N-(4-Hydroxyphenyl)Propanamide (AM5); N-(4-Hydroxyphenyl)Propanamide Glucuronide (AM5 Glucuronide); Desmethylnoralfentanil (AM6); Desmethylnoralfentanil Glucuronide (AM6 Glucuronide); Amiodarone; Carboxylamiodarone (M12); Carboxylamiodarone Glucuronide (M19); Amiodarone Glucuronide (M16); 4-Aminobenzoylglycine; 4-Aminobenzoylglycine Glucuronide; Oxidation Product Of M3 M6; Amantadine M6 Glucuronide; 7-Amino Nitrozepam; L-arabinose; Arbutin; L-arginine; L-asparagine; L-aspartate; atorvastatin-acid; atorvastatin-acyl-glucuronide / G2; atorvastatin-ether-glucuronide -G1; atorvastatin-lactone; atorvastatin-lactone-ether-glucuronide / G3; (R)-3-hydroxybutyrate; (Bis-(P-Hydroxyphenyl)-Pyridyl-2-Methane; Bis-(P-Hydroxy-Phenyl)-Pyridyl-2-Methane Glucuronide; BILR 355; BILR M10; BILR M12; BILR M14; BILR M15; BILR M16; BILR M7; Bosentan; Bosentan Glucuronide; Butyrate; benzoate; Benzoic Acid Glucuronide; calcium(2+); S-carboxy ibuprofen; S-carboxy ibuprofen glucuronide; Cob(I)alamin; Cob(II)alamin.
Boundary reactions, extracellular space, both ways: Carbamazepine; Carbamazepine Glucuronide; Cadmium; CD6168; CD6168 Glucuronide; cellobiose; L-cysteinylglycine; Chloramphenicol; Chloramphenicol 3-Glucuronide; Choline; Cholate; Citrate; Chloride; Celecoxib; Carboxycelecoxib; Carboxycelecoxib Glucuronide; Celecoxib Glucuronide; Clopidogrel Carboxylic Acid; Clopidogrel Acyl-Beta-D-Glucuronide; Carbon dioxide; Co2+; L-Carnitine; cerivastatin-M1; cerivastatin-M23; cytosine; crotonobetaine; Cu2+; cerivastatin-M1-glucuronide; cerivastatin-M23-glucuronide; Cytidine; Clonazepam; Deaminated Amiodarone (M5); Deaminated Amiodarone Glucuronide (M14); 2-deoxyadenosine; Diclofenac; Diclofenac Acyl Glucuronide; deoxycholic acid; Deoxycytidine; Di-N-Desethylamiodarone (DDEA); Di-N-Desethylamiodarone Glucuronide Conjugate (DDEA_Glc); Desmethylastemizole; Desmethylastemozole Glucuronide; Gemcitabine; 2,2-Difluorodeoxyuridine; glycochenodeoxycholate; Deoxyguanosine; Digoxin; Digoxin 16-Glucuronide; Deoxyinosine; Deleobuvir; Deleobuvir Glucuronide; 5-O-Desmethyl Donepezil; 6-O-Desmethyldonepezil; Donepezil Metabolite M11; Donepezil Metabolite M12; Donepezil Metabolite M13; Donepezil Metabolite M14; Donepezil Metabolite M9; Etravarine Dihydroxylated (M4, M5, M6); Etravarine Dihydroxylated Glucuronide; Dihydroxyvoriconazole; Dihydroxyvoriconazole Glucuronide; 2-deoxy-D-ribose; Deoxyuridine; Dextrorphan; Dextrorphan O-Glucuronide; Efavirenz; Efavirenz Glucuronide; Eltrombopag; Eltrombopag Glucuronide (M2); Eltrombopag M3 (Glucuronide Conjugate); Eltrombopag M4 (Glucuronide Conjugate); Estradiol c; 17beta-estradiol 3-glucosiduronic acid; Estriol c; 16-Glucuronide-estriol; Estrone cytosol; estrone 3-glucosiduronic acid; Ethanol; Ezetimibe; Ezetimibe Glucuronide; 5-Fluorocytosine; Fe2+; Fe3+; Formate; D-Fructose; Fumarate; fluvastatin; fluvstatin-glucuronide; des-isopropyl-dihydro-fluvastatin-tetranor; des-isopropyl-dihydro-fluvastatin-tetranor-glucuronide; D-Galactose; galactitol; D-Galacturonate; D-Glucosamine; gamma-butyrobetaine; glycolaldehyde; glycocholate; glucuronide-conjugate of 3-methoxy-acetaminophen; D-glucose; D-glucuronate; L-glutamine; Galantamine; Galantamine Glucuronide; L-glutamate; Glycine; Glycyl-L-asparagine; Glycyl-L-aspartate; Glycerol; Glycerol 3-phosphate; Gly-Cys; Glycyl-L-glutamine; Glycyl-L-glutamate; Glycylleucine; Glycyl-L-methionine; Glycylphenylalanine; Glycylproline; Glycyl-L-tyrosine; Gemfibrozil; Gemfibrozil 1-O-Beta-Glucuronide; Gemfibrozil M1 (4-Ring Hydroxylated Metabolite); Gemfibrozil M2 (Benzyl Alcohol Metabolite); Gemfibrozil M3 (Benzoic Acid Metabolite); M3 Glucuronide; M2 Glucuronide; M1 Glucuronide; Guanosine; glucuronide-thiomethyl-acetaminophen conjugate; proton; Water; Hydrogen sulfide; Hexadecanoate (n-C16:0); Hg2+; Hesperetin; Hesperetin 3,7-Diglucuronide; Hesperetin 3-O-Glucuronide (Aglycone Of Hesperidin); Hesperetin 3-O-Sulfate; Hesperetin 3-O-Glucuronide 7-Sulfate; Hesperetin 7-O-Glucuronide (Aglycone Of Hesperidin); Hesperetin 7-O-Sulfate; Hesperetin 7-O-Glucuronide 3-Sulfate; Hypoxanthine; ibuprofen-S; ibuprofen acyl glucuronide; L-isoleucine; Indomethacin; Indomethacin Glucuronide; Indole; Inosine; Indinavir.
Boundary reactions, extracellular space, both ways: Indanyl Glucuronide M1; Isosorbide 5-Mononitrate; Isosorbide 5-Mononitrate 2-Beta-D-Glucuronide; potassium; Ketoprofen (2-(3-Benzoylphenyl)Propionic Acid); Ketoprofen Glucuronide; D-lactate; L-lactate; L-leucine; Losartan-E3174/ losartan-M6; Losartan; Losartan-N1-glucuronide; Losartan-M4 (glucuronide derivative); Losartan-N2-glucuronide / Losartan-M7; L-lysine; L-malate; Maltose; Maltohexaose; maltotriose; D-Mannose; mannotriose (beta-1,4); Midazolam; Midazolam Glucuronide; Midazolam-Glucuronide; D-Methionine; L-methionine; L-methionyl-L-alanine; L-methionine-R-sulfoxide; L-Methionine Sulfoxide; magnesium; Misonidazole; Misonidazole Glucuronide; Mn2+; D-Mannitol; Morphine; Morphine 3-Glucuronide; Morphine 6-Glucuronide; Metronidazole; Metronidazole Beta-D-Glucuronide; Sodium; Nitrosochloramphenicol; Ammonium; nickel; NMN; Nitrite; Nitrate; Nisoldipine (M5); Nisoldipine (M5) Glucuronide; Norverapamil; Norverapamil Glucuronide; Nitrazepam, Benzalin, Neozepam; O2; octadecanoate (n-C18:0); O-Desmethylepigalantamine; O-Desmethylepigalantamine Glucuronide; O-Desmethylgalantamine; O-Desmethylgalantamine Glucuronide; Etravarine Monohydroxylated (M1, M2, M3); Etravarine Monohydroxylated Glucuronide (M7); P-Hydroxyphenobarbital; Phenobarbital O-Glucuronide; Ornithine; Lead; L-phenylalanine; Protoheme; p-hydroxyphenylpropionic acid; 3-(3-Hydroxyphenyl)Propionate Glucuronide; Phenacetin Glucuronide; hydrogenphosphate; (R)-Pantothenate; Diphosphate; Phenylpropanoate; L-proline; Probenecid; Probenecid Acyl Beta-D-Glucuronide; Prontosil; Prontosil Glucuronide; Propranolol; Propranolol Glucuronide; Paroxetine Mi; Paroxetine Mii; Paroxetine Mii Glucuronide; Paroxetine Mi Glucuronide; Putrescine; pitavastatin; pitavastatin-glucuronide; pravastatin; pravastatin glucuronide; R406; Lactam N-Glucuronide Of R406; R529; Glucuronide R529; R788 (Fostamatinib); Regorafenib; regorafenib-N-ß-glucuronide; Repaglinide; Repaglinide Acyl-Beta-D-Glucuronide; D-ribose; SKF 104557 (N-Despropyl Ropinirole); SKF 104557 Carbamyl Glucuronide; SKF 96990; SKF 96990 Glucuronide; Hydroxy Ropinirole; SKF 89124 Glucuronide; rosuvastatin; rosuvastatin-glucuronide; Salicin; Sb-611855 (Intermediate Of M3); Sb_Y (Intermediate Of M4); D-glucitol; SCH 488128; SCH 57871; SCH 57871 Glucuronide; D-serine; L-serine; Nw 1689 (N-Dealkylated Safinamide); Nw 1689 Acyl Glucuronide; Sulfathiazole; Sulfathiazole Glucuronide; Siroheme; simvastatin-acyl-glucuronide; 2-Sulfamoylacetylphenol; 2-Sulfamoylacetylphenol Glucuronide; simvastatin dihydroxy acid form; SN-38; SN38 glucuronide; sulfate; Spermidine; Sulfinpyrazone; Sulfinpyrazone Glucuronide; Sulfinpyrazone Sulfone; Sulfinpyrazone Sulfone Glucuronide; Sitagliptin; Sitagliptin M3 (Ether Glucuronide Conjugate Of A Hydroxylated Derivative); Sitagliptin M4 (N-Carbomyl Glucuronide Conjugate); Succinate; Sucrose; N-(2-Methyl-3-Chlorophenyl)-Anthranilic Acid; Taurine; taurocholate; taurochenodeoxycholate; Taurodeoxycholic acid; Troglitazone; Troglitazone Glucuronide; Thiamin; L-threonine; thiomethyl-sulphoxide-conjugate-acetaminophen; Thymidine; Tolfenamic Acid; Tolfenamic Acid 1A.
Boundary reactions, extracellular space, both ways: Tolfenamic Acid 1B; Tolfenamic Acid 1X; Tolfenamic Acid 2; Tolfenamic Acid 2A; Tolfenamic Acid 3; Tolfenamic Acid 4; N-(2-Hydroxymethyl-3-Chlorophenyl)-Anthranilic Acid; N-(2-Hydroxymethyl-3-Chloro-4-Hydroxyphenyl)-Anthranilic Acid; N-(2-Formyl-3-Chlorophenyl) Anthranilic Acid; N-(2-Methyl-3- Chloro-4-Hydroxyphenyl)-Anthranilic Acid; Tolfenamic Acid M4A; N-(2-Methyl-3-Chloro-5-Hydroxyphenyl)-Anthranilic Acid; Tolfenamic Acid M5A; Tolfenamic Acid M5B; N-(2-Carboxy-3-Chlorophenyl)-Anthranilic Acid; N-(2-Methyl-3-Chloro-4-Metoxyphenyl)-Anthranilic Acid; Telmisartan; Telmisartan Glucuronide; thiomethyl-conjugate-acetaminophen; Tolcapone; Tolcapone N-Acetyl Amino Metabolite; Tolcapone N-Acetyl Amino Glucuronide; Tolcapone Amine Derivative; Tolcapone Amine Glucuronide; Tolcapone 3-Beta-D-Glucuronide; Tempol 1-O-Glucuronide And 4-O-Glucoside; Tempol 4-O-Glucoside; Tempol 4-O-Glucuronide; Tempol Hydroxylamine; Trehalose; L-tryptophan; thiomethyl-sulphoxide-acetaminophen-glucuronide; tetradecanoate (n-C14:0); L-tyrosine; uracil; Urea; Uridine; L-valine; Xanthine; aldehydo-D-xylose; Zinc.

Genes: ETAC_RS00490, ETAC_RS09915, WP_015460644.1, ETAC_RS00020, ETAC_RS03710, ETAC_RS16350, ETAC_RS05485, ETAC_RS00010, ETAC_RS15185, WP_015462144.1, ETAC_RS00885, ETAC_RS12675, ETAC_RS12955, ETAC_RS02255, dnaG, topA, ETAC_RS07320, ETAC_RS00880, ETAC_RS04905, ETAC_RS00005, ETAC_RS05230, WP_015461895.1, ETAC_RS10980, ETAC_RS00760, ETAC_RS15445, ETAC_RS15360, ETAC_RS13020, ETAC_RS10390, ETAC_RS03745, ETAC_RS15475, ETAC_RS15345, ETAC_RS15415, ETAC_RS15420, ETAC_RS05690, ETAC_RS15400, ETAC_RS13815, ETAC_RS15440, ETAC_RS01650, ETAC_RS02885, ETAC_RS18080, ETAC_RS16345, ETAC_RS00200, ETAC_RS01640, ETAC_RS15435, ETAC_RS08350, ETAC_RS15495, ETAC_RS12665, ETAC_RS00755, ETAC_RS01760, ETAC_RS06720, ETAC_RS01860, ETAC_RS15425, ETAC_RS07800, ETAC_RS00750, ETAC_RS15465, ETAC_RS02560, ETAC_RS15405, ETAC_RS15470, ETAC_RS15385, ETAC_RS02260, ETAC_RS15380, ETAC_RS00065, ETAC_RS03635, ETAC_RS15430, ETAC_RS01755, ETAC_RS08375, ETAC_RS08360, ETAC_RS08990, ETAC_RS17990, ETAC_RS13745, ETAC_RS15395, ETAC_RS14810, ETAC_RS14130, ETAC_RS05935, ETAC_RS15390, ETAC_RS15490, ETAC_RS02895, ETAC_RS08365, ETAC_RS15460, ETAC_RS01655, ETAC_RS00195, ETAC_RS13730, ETAC_RS15590, ETAC_RS11055, ETAC_RS15365, ETAC_RS13485, ETAC_RS00060, ETAC_RS15410, ETAC_RS02555, ETAC_RS15355, ETAC_RS15375, ETAC_RS05505, ETAC_RS15450, ETAC_RS08355, ETAC_RS06765, WP_015462409.1, ETAC_RS15310, ETAC_RS09965, ETAC_RS15455, ETAC_RS01840, nusA, ETAC_RS13735, ETAC_RS02285, WP_015460877.1, ETAC_RS02250, ETAC_RS13145, rnc, ETAC_RS00765, ETAC_RS11415, ETAC_RS00770, ETAC_RS15350, ETAC_RS18075, rnpA